Arginine and proline metabolism in an organism or community that the file does not name
Subsystem of iPC815 (pascalaldo/bigg_models_data), a genome-scale metabolic model of an organism or community that the file does not name. It holds 36 reactions and 32 genes.
The model file names no subsystems; reactions are grouped by the subsystem or pathway that their identifiers have in BiGG, VMH, KEGG or MetaCyc, so a group may be only a fragment of its pathway.

1. acetylornithine deacetylase (ACODA), EC 3.5.1.14, 3.5.1.16
   N2-Acetyl-L-ornithine + H2O → Acetate + Ornithine  (cytosol)
   Genes: YPO3928

2. ornithine carbamoyltransferase (OCBT), EC 2.1.3.3
   Carbamoyl phosphate + Ornithine ⇌ L-Citrulline + H+ + Phosphate  (cytosol)
   Genes: YPO3446

3. argininosuccinate synthase (ARGSS), EC 6.3.4.5
   L-Aspartate + ATP + L-Citrulline → AMP + N(omega)-(L-Arginino)succinate + H+ + Diphosphate  (cytosol)
   Genes: YPO1570

4. argininosuccinate lyase (ARGSL), EC 4.3.2.1
   N(omega)-(L-Arginino)succinate ⇌ L-arginine + Fumarate  (cytosol)
   Genes: YPO3924

5. Arginine succinyltransferase (AST), EC 2.3.1.109
   L-arginine + Succinyl-CoA → CoA + H+ + N2-Succinyl-L-arginine  (cytosol)
   Genes: YPO1963

6. Succinylarginine dihydrolase (SADH), EC 3.5.3.23
   2 H2O + 2 H+ + N2-Succinyl-L-arginine → CO2 + 2 Ammonium + N2-Succinyl-L-ornithine  (cytosol)
   Genes: YPO1965

7. Succinylornithine transaminase (SOTA), EC 2.6.1.81
   2-Oxoglutarate + N2-Succinyl-L-ornithine → L-Glutamate + N2-Succinyl-L-glutamate 5-semialdehyde  (cytosol)
   Genes: YPO1962

8. N-acetylglutamate synthase (ACGS), EC 2.3.1.1
   Acetyl-CoA + L-Glutamate → N-Acetyl-L-glutamate + CoA + H+  (cytosol)
   Genes: YPO1022

9. acetylglutamate kinase (ACGK), EC 2.7.2.8
   N-Acetyl-L-glutamate + ATP → N-Acetyl-L-glutamyl 5-phosphate + ADP  (cytosol)
   Genes: YPO3925

10. N-acetyl-g-glutamyl-phosphate reductase (AGPR), EC 1.2.1.38
   N-Acetyl-L-glutamate 5-semialdehyde + NADP+ + Phosphate ⇌ N-Acetyl-L-glutamyl 5-phosphate + H+ + NADPH  (cytosol)
   Genes: YPO3927

11. acetylornithine transaminase (ACOTA), EC 2.6.1.11
   N2-Acetyl-L-ornithine + 2-Oxoglutarate ⇌ N-Acetyl-L-glutamate 5-semialdehyde + L-Glutamate  (cytosol)
   Genes: YPO1962

12. N-acetylornithine deacetylase (NACODA)
   N-Acetyl-L-glutamate 5-semialdehyde + H2O → Acetate + L-Glutamate 5-semialdehyde  (cytosol)
   Genes: YPO3928

13. glutamate 5-kinase (GLU5K), EC 2.7.2.11
   ATP + L-Glutamate → ADP + L-Glutamate 5-phosphate  (cytosol)
   Genes: YPO3222

14. glutamate-5-semialdehyde dehydrogenase (G5SD), EC 1.2.1.41
   L-Glutamate 5-phosphate + H+ + NADPH → L-Glutamate 5-semialdehyde + NADP+ + Phosphate  (cytosol)
   Genes: YPO3221

15. aromatic amino acid aminotransferase (UNK3), EC 2.6.1.5, 2.6.1.57
   2-keto-4-methylthiobutyrate + L-Glutamate → 2-Oxoglutarate + L-Methionine  (cytosol)
   Genes: YPO0322

16. 4-aminobutyrate transaminase (ABTA), EC 2.6.1.19
   4-Aminobutanoate + 2-Oxoglutarate → L-Glutamate + Succinic semialdehyde  (cytosol)
   Genes: YPO2844

17. succinate-semialdehyde dehydrogenase (NADP) (SSALy), EC 1.2.1.16, 1.2.1.79
   H2O + NADP+ + Succinic semialdehyde → 2 H+ + NADPH + Succinate  (cytosol)
   Genes: YPO1290

18. Succinylglutamic semialdehyde dehydrogenase (SGSAD), EC 1.2.1.71
   H2O + NAD+ + N2-Succinyl-L-glutamate 5-semialdehyde → 2 H+ + NADH + N2-Succinyl-L-glutamate  (cytosol)
   Genes: YPO1964

19. Succinylglutamate desuccinylase (SGDS), EC 3.5.1.96
   H2O + N2-Succinyl-L-glutamate → L-Glutamate + Succinate  (cytosol)
   Genes: YPO1966

20. arginine decarboxylase (ARGDC), EC 4.1.1.19
   L-arginine + H+ ⇌ agmatine + CO2  (cytosol)
   Genes: YPO0929

21. Ornithine Decarboxylase (ORNDC), EC 4.1.1.17
   H+ + Ornithine → CO2 + Putrescine  (cytosol)
   Genes: YPO0960

22. spermidine synthase (SPMS), EC 2.5.1.16
   S-Adenosylmethioninamine + Putrescine → 5-Methylthioadenosine + H+ + Spermidine  (cytosol)
   Genes: YPO3411

23. methylthioadenosine nucleosidase (MTAN), EC 3.2.2.16, 3.2.2.9
   5-Methylthioadenosine + H2O → 5-Methylthio-D-ribose + Adenine  (cytosol)
   Genes: YPO3384

24. 5-methylthioribose kinase (MTRK), EC 2.7.1.100
   5-Methylthio-D-ribose + ATP → 5-Methylthio-5-deoxy-D-ribose 1-phosphate + ADP + H+  (cytosol)

25. methylthioribose-1-phosphate isomerase (MTRI), EC 5.3.1.23
   5-Methylthio-5-deoxy-D-ribose 1-phosphate ⇌ 5-Methylthio-5-deoxy-D-ribulose 1-phosphate  (cytosol)

26. methylthioribulose-1-phosphate dehydratase (MDRPD), EC 4.2.1.109
   5-Methylthio-5-deoxy-D-ribulose 1-phosphate → 2,3-diketo-5-methylthio-1-phosphopentane + H2O  (cytosol)

27. Spermidine acetyltransferase (SPMDAT1), EC 2.3.1.57
   Acetyl-CoA + Spermidine → N1-Acetylspermidine + CoA + H+  (cytosol)
   Genes: YPO2830

28. Spermidine acetyltransferase (N8) (SPMDAT2), EC 2.3.1.57, 2.6.1.29
   Acetyl-CoA + Spermidine → CoA + H+ + N8-Acetylspermidine  (cytosol)
   Genes: YPO2830

29. ornithine cyclodeaminase (ORNCD), EC 4.3.1.12
   Ornithine ⇌ Ammonium + L-Proline  (cytosol)
   Genes: YPO4090

30. Proline dehydrogenase (PROD2), EC 1.5.-.-, 1.5.99.8
   FAD + L-Proline → 1-Pyrroline-5-carboxylate + FADH2 + H+  (cytosol)
   Genes: YPO1851

31. 1-pyrroline-5-carboxylate dehydrogenase (P5CD), EC 1.2.1.88, 1.5.1.12
   1-Pyrroline-5-carboxylate + 2 H2O + NAD+ → L-Glutamate + H+ + NADH  (cytosol)
   Genes: YPO1851

32. pyrroline-5-carboxylate reductase (P5CR), EC 1.5.1.2
   1-Pyrroline-5-carboxylate + 2 H+ + NADPH → NADP+ + L-Proline  (cytosol)
   Genes: YPO0942

33. adenosylmethionine decarboxylase (ADMDC), EC 4.1.1.50
   S-Adenosyl-L-methionine + H+ → S-Adenosylmethioninamine + CO2  (cytosol)
   Genes: YPO3412

34. aminopeptidase (pro-gly) (AMPTASEPG)
   H2O + L-Prolinylglycine → Glycine + L-Proline  (cytosol)
   Genes: YPO3441 or YPO3230 or YPO1414 or YPO2889

35. arginine decarboxylase (ARGDCpp), EC 4.1.1.19
   L-arginine + H+ → agmatine + CO2  (periplasm)
   Genes: YPO0929

36. carbamoyl-phosphate synthase (glutamine-hydrolysing) (CBPS), EC 6.3.5.5
   2 ATP + L-Glutamine + H2O + Bicarbonate → 2 ADP + Carbamoyl phosphate + L-Glutamate + 2 H+ + Phosphate  (cytosol)
   Genes: YPO0481 and YPO0482

Genes: YPO2844, YPO3925, YPO1022, YPO3928, YPO1962, YPO3412, YPO3927, YPO3441, YPO3230, YPO1414, YPO2889, YPO0929, YPO3924, YPO1570, YPO1963, YPO0481, YPO0482, YPO3221, YPO3222, YPO3384, YPO3446, YPO0960, YPO1851, YPO0942, YPO1965, YPO1966, YPO1964, YPO2830, YPO3411, YPO1290, YPO0322, YPO4090